Lysine biosynthesis in Bacteroides thetaiotaomicron
Subsystem of 818.0 (lanl/friendlyNets), a genome-scale metabolic model of Bacteroides thetaiotaomicron. It holds 14 reactions and 10 genes.
The model file names no subsystems; reactions are grouped by the subsystem or pathway that their identifiers have in BiGG, VMH, KEGG or MetaCyc, so a group may be only a fragment of its pathway.

reaction | equation | compartment | EC | gene rule | PMID
rxn40037_c0: L-aspartate-4-semialdehyde hydro-lyase [adding pyruvate and cyclizing; (2S,4S)-4-hydroxy-2,3,4,5-tetrahydrodipicolinate-forming] | Pyruvate + L-Aspartate4-semialdehyde ⇌ (2S,4S)-4-Hydroxy-2,3,4,5-tetrahydrodipicolinate + H2O + H+ | cytosol | 4.3.3.7 | dapA [WP_008761561.1] or FE838_RS03605 [WP_008761948.1] | -
rxn39452_c0: 2,3,4,5-tetrahydrodipicolinate:NADP+ 4-oxidoreductase | H2O + NADP + tetrahydrodipicolinate ⇌ NADPH + H+ + (2S,4S)-4-Hydroxy-2,3,4,5-tetrahydrodipicolinate | cytosol | - | dapB [WP_008762922.1] | -
rxn39451_c0: 2,3,4,5-tetrahydrodipicolinate:NAD+ 4-oxidoreductase | H2O + NAD + tetrahydrodipicolinate ⇌ NADH + H+ + (2S,4S)-4-Hydroxy-2,3,4,5-tetrahydrodipicolinate | cytosol | 1.17.1.8 | dapB [WP_008762922.1] | -
rxn01974_c0: LL-2,6-Diaminoheptanedioate 2-epimerase | LL-2,6-Diaminopimelate ⇌ meso-2,6-Diaminopimelate | cytosol | 5.1.1.7 | WP_048692539.1 | -
rxn02011_c0: UDP-N-acetylmuramoyl-L-alanyl-D-glutamate:(L)-meso-2,6-diaminoheptanedioate gamma-ligase (ADP-forming) | UDP-N-acetylmuramoyl-L-alanyl-D-glutamate + ATP + meso-2,6-Diaminopimelate → ADP + Phosphate + H+ + UDP-N-acetylmuramoyl-L-alanyl-D-gamma-glutamyl-meso-2-6-diaminopimelate | cytosol | 6.3.2.13 | WP_048696461.1 | -
rxn03164_c0: UDP-N-acetylmuramoyl-L-alanyl-D-glutamyl-meso-2,6-diaminoheptanedioate:D-alanyl-D-alanine ligase(ADP-forming) | ATP + Ala-Ala + UDP-N-acetylmuramoyl-L-alanyl-D-gamma-glutamyl-meso-2-6-diaminopimelate → ADP + Phosphate + H+ + UDP-N-acetylmuramoyl-L-alanyl-D-glutamyl-6-carboxy-L-lysyl-D-alanyl- D-alanine | cytosol | 6.3.2.10, 6.3.2.15 | FE838_RS10010 [WP_008760984.1] or WP_008762589.1 | -
rxn01991_c0: meso-2,6-diaminoheptanedioate:NADP+ oxidoreductase (deaminating) | H2O + NADP + meso-2,6-Diaminopimelate ⇌ L-2-Amino-6-oxopimelate + NADPH + NH3 + H+ | cytosol | 1.4.1.16 | FE838_RS23450 [WP_008761129.1] | -
rxn03012_c0: rxn03012 | L-2-Amino-6-oxopimelate → H2O + H+ + tetrahydrodipicolinate | cytosol | 3.5.99.- | - | -
rxn02929_c0: 2,3,4,5-Tetrahydrodipicolinate:NADP+ oxidoreductase | NADP + tetrahydrodipicolinate ⇌ NADPH + H+ + Dihydrodipicolinate | cytosol | 1.3.1.26 | dapB [WP_008762922.1] | -
rxn03030_c0: Acetyl-CoA:L-2,3,4,5-tetrahydrodipicolinate N2-acetyltransferase | H2O + Acetyl-CoA + tetrahydrodipicolinate → CoA + L-2-Acetamido-6-oxopimelate | cytosol | 2.3.1.89 | - | -
rxn03086_c0: Acetyl-L,L-diaminopimelate aminotransferase | L-2-Acetamido-6-oxopimelate + L-Glutamate → N-acetyl-LL-2,6-diaminopimelate + 2-Oxoglutarate | cytosol | 2.6.1.- | - | -
rxn07441_c0: LL-2,6-diaminoheptanedioate:2-oxoglutarate aminotransferase | 2-Oxoglutarate + LL-2,6-Diaminopimelate → tetrahydrodipicolinate + H2O + L-Glutamate + H+ | cytosol | 2.6.1.83 | WP_048692536.1 | -
rxn01972_c0: N6-Acetyl-LL-2,6-diaminoheptanedioate amidohydrolase | H2O + N-acetyl-LL-2,6-diaminopimelate → Acetate + LL-2,6-Diaminopimelate | cytosol | 3.5.1.47 | - | -
rxn00313_c0: meso-2,6-diaminoheptanedioate carboxy-lyase (L-lysine-forming) | H+ + meso-2,6-Diaminopimelate → CO2 + L-Lysine | cytosol | 4.1.1.20 | lysA [WP_008762402.1] | -